Generated from BioCyc Pathway/Genome Database (bernardnguyen/RetSynth): staphyloxanthin biosynthesis
Organism: an organism or community that the file does not name
4 reactions and 1 gene.

reaction | equation | compartment | EC | gene rule | PMID
RXN-9308-CPD-9913/CDP-D-GLUCOSE//CPD-9915/CDP.37. | 4,4'-diaponeurosporenoate + CDP-alpha-D-glucose => glucosyl-4,4'-diaponeurosporenoate + CDP | CCO-CYTOSOL | 2.4.1.- | G-10593 | -
RXN-9308-CPD-9913/DTDP-D-GLUCOSE//CPD-9915/TDP.38. | 4,4'-diaponeurosporenoate + dTDP-alpha-D-glucose => glucosyl-4,4'-diaponeurosporenoate + dTDP | CCO-CYTOSOL | 2.4.1.- | G-10593 | -
RXN-9308-CPD-9913/GDP-D-GLUCOSE//CPD-9915/GDP.37. | 4,4'-diaponeurosporenoate + GDP-alpha-D-glucose => glucosyl-4,4'-diaponeurosporenoate + GDP | CCO-CYTOSOL | 2.4.1.- | G-10593 | -
RXN-9308-CPD-9913/CPD-12575//CPD-9915/UDP.33. | 4,4'-diaponeurosporenoate + UDP-alpha-D-glucose => glucosyl-4,4'-diaponeurosporenoate + UDP | CCO-CYTOSOL | 2.4.1.- | G-10593 | -